One subsystem of KBase model GCF_000021325.1, a genome-scale metabolic model of Gluconacetobacter diazotrophicus PA1 5: 15 reactions and 10 genes.
The model file names no subsystems; reactions are grouped by the subsystem or pathway that their identifiers have in BiGG, VMH, KEGG or MetaCyc, so a group may be only a fragment of its pathway.

1. 5,6,7,8-tetrahydrobiopterin:NAD+ oxidoreductase, EC 1.5.1.34, 1.6.99.7
   NADH + H+ + Dihydrobiopterin ⇌ NAD + Tetrahydrobiopterin  (cytosol)
   Genes: GDIA_RS07015 and GDIA_RS08510
   KEGG R01793

2. 5,6,7,8-tetrahydrobiopterin:NADP+ oxidoreductase, EC 1.5.1.34
   NADPH + H+ + Dihydrobiopterin ⇌ NADP + Tetrahydrobiopterin  (cytosol)
   Genes: GDIA_RS07015 and GDIA_RS08510
   KEGG R01794

3. chorismate:L-glutamine aminotransferase, EC 2.6.1.85
   L-Glutamine + Chorismate ⇌ L-Glutamate + ADC  (cytosol)
   Genes: GDIA_RS00810 or GDIA_RS00810 or GDIA_RS09560
   KEGG R01716

4. 7,8-dihydropteroate:L-glutamate ligase (ADP-forming), EC 6.3.2.12, 6.3.2.17
   ATP + L-Glutamate + Dihydropteroate → ADP + Phosphate + H+ + Dihydrofolate  (cytosol)
   Genes: GDIA_RS09900
   KEGG R02237

5. Tetrahydrofolate:L-glutamate gamma-ligase (ADP-forming), EC 6.3.2.17
   ATP + L-Glutamate + Tetrahydrofolate → ADP + Phosphate + H+ + THF-L-glutamate  (cytosol)
   Genes: GDIA_RS09900
   KEGG R00942

6. 4-amino-4-deoxychorismate pyruvate-lyase, EC 4.1.3.38
   ADC → Pyruvate + H+ + ABEE  (cytosol)
   Genes: GDIA_RS09555
   KEGG R05553

7. 2-amino-4-hydroxy-6-hydroxymethyl-7,8-dihydropteridine-diphosphate:4-aminobenzoate 2-amino-4-hydroxydihydropteridine-6-methenyltransferase, EC 2.5.1.15
   ABEE + 2-Amino-4-hydroxy-6-hydroxymethyl-7-8-dihydropteridinediphosphate → PPi + H+ + Dihydropteroate  (cytosol)
   Genes: folP [GDIA_RS05990]
   KEGG R03067

8. 2-amino-4-hydroxy-6-hydroxymethyl-7,8-dihydropteridine:4-aminobenzoate 2-amino-4-hydroxydihydropteridine-6-methenyltransferase, EC 2.5.1.15
   ABEE + 6-hydroxymethyl dihydropterin ⇌ H2O + Dihydropteroate  (cytosol)
   Genes: folP [GDIA_RS05990]
   KEGG R03066

9. GTP 8,9-hydrolase, EC 3.5.4.16
   H2O + GTP → Formamidopyrimidine nucleoside triphosphate  (cytosol)
   Genes: folE [GDIA_RS06155]
   KEGG R00428

10. formamidopyrimidine nucleoside triphosphate amidohydrolase, EC 3.5.4.16
   H2O + Formamidopyrimidine nucleoside triphosphate ⇌ Formate + H+ + 2,5-Diaminopyrimidine nucleoside triphosphate  (cytosol)
   Genes: folE [GDIA_RS06155]
   KEGG R05046

11. 2,5-Diaminopyrimidine nucleoside triphosphate mutase, EC 3.5.4.16
   2,5-Diaminopyrimidine nucleoside triphosphate ⇌ 2,5-Diamino-6-(5'-triphosphoryl-3',4'-trihydroxy-2'-oxopentyl)- amino-4-oxopyrimidine  (cytosol)
   Genes: folE [GDIA_RS06155]
   KEGG R05048

12. 2-Amino-4-hydroxy-6-(erythro-1,2,3-trihydroxypropyl) dihydropteridine triphosphate hydrolase, EC 3.5.4.16
   2,5-Diamino-6-(5'-triphosphoryl-3',4'-trihydroxy-2'-oxopentyl)- amino-4-oxopyrimidine → H2O + 7,8-Dihydroneopterin 3'-triphosphate  (cytosol)
   Genes: folE [GDIA_RS06155]
   KEGG R04639

13. 2-Amino-4-hydroxy-6-(erythro-1,2,3-trihydroxypropyl) dihydropteridine triphosphate phosphohydrolase (alkaline optimum), EC 3.1.3.1
   3 H2O + 7,8-Dihydroneopterin 3'-triphosphate → 3 Phosphate + 3 H+ + Dihydroneopterin  (cytosol)
   KEGG R04620

14. 2-amino-4-hydroxy-6-(D-erythro-1,2,3-trihydroxypropyl)-7,8-dihydropteridine glycolaldehyde-lyase, EC 4.1.2.25
   Dihydroneopterin ⇌ Glycolaldehyde + 6-hydroxymethyl dihydropterin  (cytosol)
   Genes: folB [GDIA_RS14620]
   KEGG R03504

15. ATP:2-amino-4-hydroxy-6-hydroxymethyl-7,8-dihydropteridine 6'-pyrophosphotransferase, EC 2.7.6.3
   ATP + 6-hydroxymethyl dihydropterin ⇌ AMP + H+ + 2-Amino-4-hydroxy-6-hydroxymethyl-7-8-dihydropteridinediphosphate  (cytosol)
   Genes: folK [GDIA_RS01925]
   KEGG R03503

Genes: folP, folB, folE, folK, GDIA_RS07015, GDIA_RS08510, GDIA_RS09555, GDIA_RS00810, GDIA_RS09560, GDIA_RS09900

Subsystem: Folate biosynthesis